thiamine salvage IV (yeast) in an organism or community that the file does not name
Subsystem of filtered-Reactions.tbl (DriesClose/Validation-PaRMMoSaHN), a genome-scale metabolic model of an organism or community that the file does not name. It holds 4 reactions and 3 genes.

- H2O + Thiamin -> H+ + Toxopyrimidine + 4-Methyl-5--2-hydroxyethyl-thiazole in the cytosol. Thiamin hydrolase (EC 3.5.99.2), encoded by MAHDIM_10105.
- ATP + Toxopyrimidine -> H+ + ADP + 4-Amino-5-phosphomethyl-2-methylpyrimidine in the cytosol. ATP:4-amino-5-hydroxymethyl-2-methylpyrimidine 5-phosphotransferase (EC 2.7.1.49), encoded by MAHDIM_07210.
- H+ + ATP + 4-Amino-5-phosphomethyl-2-methylpyrimidine <-> ADP + 4-Amino-2-methyl-5-diphosphomethylpyrimidine in the cytosol. ATP:4-amino-2-methyl-5-phosphomethylpyrimidine phosphotransferase (EC 2.7.4.7), encoded by MAHDIM_07210.
- ATP + 4-Methyl-5--2-hydroxyethyl-thiazole -> H+ + ADP + 4-Methyl-5--2-phosphoethyl-thiazole in the cytosol. ATP:4-methyl-5-(2-hydroxyethyl)-thiazole 2-phosphotransferase (EC 2.7.1.50), encoded by MAHDIM_07215.

Genes: MAHDIM_10105, MAHDIM_07210, MAHDIM_07215